Reactions with no subsystem in Komagataella phaffii GS115 (part 57 of 128)
Subsystem of modelPP_Humantransferin (edkerk/pcSecYeastSpecies), a genome-scale metabolic model of Komagataella phaffii GS115. It holds 18083 reactions and 849 genes.

9519. r_PAS_chr4_0701_subunit_degradation
   607 H2O + 607 ATP + PAS_chr4_0701_subunit → 607 H+ + 607 Phosphate + 22 L-Glutamine + 46 L-Glutamate + 607 ADP + 8 L-Methionine + 25 L-Serine + 33 L-Alanine + 35 L-Aspartate + 20 Glycine + 15 L-Asparagine + 25 L-Arginine + 5 L-Tryptophan + 29 L-Phenylalanine + 38 L-Lysine + 16 L-Tyrosine + 27 L-Threonine + 2 L-Cysteine + 39 L-Leucine + 11 L-Histidine + 28 L-Valine + 22 L-Proline + 22 L-Isoleucine  (cytoplasm)

9520. r_PAS_chr4_0716_subunit_degradation
   757 H2O + 757 ATP + PAS_chr4_0716_subunit → 757 H+ + 757 Phosphate + 26 L-Glutamine + 62 L-Glutamate + 757 ADP + 8 L-Methionine + 38 L-Serine + 35 L-Alanine + 41 L-Aspartate + 28 Glycine + 26 L-Asparagine + 27 L-Arginine + 4 L-Tryptophan + 24 L-Phenylalanine + 67 L-Lysine + 21 L-Tyrosine + 28 L-Threonine + 3 L-Cysteine + 56 L-Leucine + 4 L-Histidine + 35 L-Valine + 24 L-Proline + 27 L-Isoleucine  (cytoplasm)

9521. r_PAS_chr4_0717_subunit_degradation
   1053 H2O + 1053 ATP + PAS_chr4_0717_subunit → 1053 H+ + 1053 Phosphate + 38 L-Glutamine + 74 L-Glutamate + 1053 ADP + 14 L-Methionine + 66 L-Serine + 62 L-Alanine + 65 L-Aspartate + 43 Glycine + 29 L-Asparagine + 42 L-Arginine + 3 L-Tryptophan + 40 L-Phenylalanine + 78 L-Lysine + 18 L-Tyrosine + 53 L-Threonine + 65 L-Leucine + 14 L-Histidine + 44 L-Valine + 31 L-Proline + 32 L-Isoleucine  (cytoplasm)

9522. r_PAS_chr4_0728_subunit_degradation
   985 H2O + 985 ATP + PAS_chr4_0728_subunit → 985 H+ + 985 Phosphate + 38 L-Glutamine + 66 L-Glutamate + 985 ADP + 13 L-Methionine + 49 L-Serine + 48 L-Alanine + 51 L-Aspartate + 49 Glycine + 21 L-Asparagine + 46 L-Arginine + 5 L-Tryptophan + 23 L-Phenylalanine + 74 L-Lysine + 13 L-Tyrosine + 39 L-Threonine + 2 L-Cysteine + 79 L-Leucine + 18 L-Histidine + 53 L-Valine + 34 L-Proline + 38 L-Isoleucine  (cytoplasm)

9523. r_PAS_chr4_0742_subunit_degradation
   838 H2O + 838 ATP + PAS_chr4_0742_subunit → 838 H+ + 838 Phosphate + 23 L-Glutamine + 61 L-Glutamate + 838 ADP + 14 L-Methionine + 49 L-Serine + 40 L-Alanine + 36 L-Aspartate + 23 Glycine + 31 L-Asparagine + 36 L-Arginine + 6 L-Tryptophan + 30 L-Phenylalanine + 60 L-Lysine + 16 L-Tyrosine + 21 L-Threonine + 6 L-Cysteine + 80 L-Leucine + 14 L-Histidine + 39 L-Valine + 16 L-Proline + 45 L-Isoleucine  (cytoplasm)

9524. r_PAS_chr4_0750_subunit_degradation
   248 H2O + 248 ATP + PAS_chr4_0750_subunit → 248 H+ + 248 Phosphate + 14 L-Glutamine + 25 L-Glutamate + 248 ADP + 3 L-Methionine + 10 L-Serine + 6 L-Alanine + 16 L-Aspartate + 6 Glycine + 10 L-Asparagine + 12 L-Arginine + L-Tryptophan + 6 L-Phenylalanine + 29 L-Lysine + 7 L-Threonine + L-Cysteine + 18 L-Leucine + 2 L-Histidine + 11 L-Valine + 9 L-Proline + 6 L-Isoleucine  (cytoplasm)

9525. r_PAS_chr4_0761_subunit_degradation
   2327 H2O + 2327 ATP + PAS_chr4_0761_subunit → 2327 H+ + 2327 Phosphate + 85 L-Glutamine + 95 L-Glutamate + 2327 ADP + 16 L-Methionine + 202 L-Serine + 72 L-Alanine + 104 L-Aspartate + 51 Glycine + 110 L-Asparagine + 59 L-Arginine + 11 L-Tryptophan + 96 L-Phenylalanine + 116 L-Lysine + 60 L-Tyrosine + 99 L-Threonine + 16 L-Cysteine + 263 L-Leucine + 29 L-Histidine + 124 L-Valine + 46 L-Proline + 137 L-Isoleucine  (cytoplasm)

9526. r_PAS_chr4_0803_subunit_degradation
   380 H2O + 380 ATP + PAS_chr4_0803_subunit → 380 H+ + 380 Phosphate + 11 L-Glutamine + 28 L-Glutamate + 380 ADP + 8 L-Methionine + 13 L-Serine + 9 L-Alanine + 14 L-Aspartate + 13 Glycine + 18 L-Asparagine + 28 L-Arginine + L-Tryptophan + 21 L-Phenylalanine + 29 L-Lysine + 7 L-Tyrosine + 18 L-Threonine + L-Cysteine + 21 L-Leucine + 8 L-Histidine + 17 L-Valine + 15 L-Proline + 14 L-Isoleucine  (cytoplasm)

9527. r_PAS_chr4_0831_subunit_degradation
   1545 H2O + 1545 ATP + PAS_chr4_0831_subunit → 1545 H+ + 1545 Phosphate + 50 L-Glutamine + 68 L-Glutamate + 1545 ADP + 16 L-Methionine + 115 L-Serine + 55 L-Alanine + 66 L-Aspartate + 50 Glycine + 58 L-Asparagine + 44 L-Arginine + 12 L-Tryptophan + 71 L-Phenylalanine + 90 L-Lysine + 38 L-Tyrosine + 77 L-Threonine + 9 L-Cysteine + 127 L-Leucine + 31 L-Histidine + 73 L-Valine + 58 L-Proline + 82 L-Isoleucine  (cytoplasm)

9528. r_PAS_chr4_0872_subunit_degradation
   208 H2O + 208 ATP + PAS_chr4_0872_subunit → 208 H+ + 208 Phosphate + 10 L-Glutamine + 15 L-Glutamate + 208 ADP + 5 L-Methionine + 12 L-Serine + 6 L-Alanine + 11 L-Aspartate + 5 Glycine + 6 L-Asparagine + 21 L-Arginine + L-Tryptophan + 2 L-Phenylalanine + 22 L-Lysine + 2 L-Tyrosine + 6 L-Threonine + 12 L-Leucine + 6 L-Histidine + 5 L-Valine + 4 L-Proline + 10 L-Isoleucine  (cytoplasm)

9529. r_PAS_chr4_0901_subunit_degradation
   366 H2O + 366 ATP + PAS_chr4_0901_subunit → 366 H+ + 366 Phosphate + 6 L-Glutamine + 28 L-Glutamate + 366 ADP + 8 L-Methionine + 26 L-Serine + 15 L-Alanine + 22 L-Aspartate + 14 Glycine + 11 L-Asparagine + 22 L-Arginine + 14 L-Phenylalanine + 31 L-Lysine + 4 L-Tyrosine + 16 L-Threonine + L-Cysteine + 24 L-Leucine + 4 L-Histidine + 13 L-Valine + 8 L-Proline + 16 L-Isoleucine  (cytoplasm)

9530. r_PAS_chr4_0930_subunit_degradation
   964 H2O + 964 ATP + PAS_chr4_0930_subunit → 964 H+ + 964 Phosphate + 34 L-Glutamine + 68 L-Glutamate + 964 ADP + 8 L-Methionine + 60 L-Serine + 31 L-Alanine + 60 L-Aspartate + 23 Glycine + 38 L-Asparagine + 32 L-Arginine + 5 L-Tryptophan + 36 L-Phenylalanine + 72 L-Lysine + 19 L-Tyrosine + 39 L-Threonine + 4 L-Cysteine + 73 L-Leucine + 15 L-Histidine + 47 L-Valine + 33 L-Proline + 46 L-Isoleucine  (cytoplasm)

9531. r_PAS_chr4_0952_subunit_degradation
   305 H2O + 305 ATP + PAS_chr4_0952_subunit → 305 H+ + 305 Phosphate + 9 L-Glutamine + 23 L-Glutamate + 305 ADP + 4 L-Methionine + 20 L-Serine + 18 L-Alanine + 6 L-Aspartate + 11 Glycine + 18 L-Asparagine + 14 L-Arginine + 2 L-Tryptophan + 10 L-Phenylalanine + 31 L-Lysine + 5 L-Tyrosine + 12 L-Threonine + 19 L-Leucine + 6 L-Histidine + 9 L-Valine + 10 L-Proline + 9 L-Isoleucine  (cytoplasm)

9532. r_PAS_chr4_0966_subunit_degradation
   781 H2O + 781 ATP + PAS_chr4_0966_subunit → 781 H+ + 781 Phosphate + 23 L-Glutamine + 54 L-Glutamate + 781 ADP + 9 L-Methionine + 42 L-Serine + 39 L-Alanine + 28 L-Aspartate + 25 Glycine + 39 L-Asparagine + 34 L-Arginine + L-Tryptophan + 25 L-Phenylalanine + 56 L-Lysine + 17 L-Tyrosine + 30 L-Threonine + 7 L-Cysteine + 68 L-Leucine + 12 L-Histidine + 39 L-Valine + 22 L-Proline + 32 L-Isoleucine  (cytoplasm)

9533. dummyER_DSB_PDI_BIP_NEFS_complex Formation of folding complex with Kar2ATP and disulfide bond formation (dummyER_DSB_sec_BIP_NEFS_complex)
   dummyER → dummyER_Kar2ATPcplx  (endoplasmic reticulum)

9534. dummyER_degradation_misfolding_c
   dummyER_misfolding → dummyER_subunit  (cytoplasm)

9535. dummyER DSB GPI G6 OG M1 M8 GLNG Golgi N linked glycosylation I sec Och1p complex (dummyER_GLNG_Golgi_N_linked_glycosylation_I_sec_Och1p_complex)
   0.128486 GDP-D-mannose + dummyER_DSB_GPI_G6_OG_M1_M8 → 0.128486 GDP + dummyER_DSB_GPI_G6_OG_M1_M8_GNG_G1  (Golgi)

9536. dummyER DSB GPI G6 OG M1 M8 GLNG Golgi N linked glycosylation II sec MPOLI complex (dummyER_GLNG_Golgi_N_linked_glycosylation_II_sec_MPOLI_complex)
   0.231275 GDP-D-mannose + dummyER_DSB_GPI_G6_OG_M1_M8_GNG_G1 → 0.231275 GDP + dummyER_DSB_GPI_G6_OG_M1_M8_GNG_G2  (Golgi)

9537. dummyER DSB GPI G6 OG M1 M8 GLNG Golgi N linked glycosylation III sec MPoLII complex (dummyER_GLNG_Golgi_N_linked_glycosylation_III_sec_MPoLII_complex)
   0.770918 GDP-D-mannose + dummyER_DSB_GPI_G6_OG_M1_M8_GNG_G2 → 0.770918 GDP + dummyER_DSB_GPI_G6_OG_M1_M8_GNG_G3  (Golgi)

9538. dummyER DSB GPI G6 OG M1 M8 GLNG Golgi N linked glycosylation II sec Mnn2pA complex (dummyER_GLNG_Golgi_N_linked_glycosylation_II_sec_Mnn2pA_complex)
   0.0256973 GDP-D-mannose + dummyER_DSB_GPI_G6_OG_M1_M8_GNG_G3 → 0.0256973 GDP + dummyER_DSB_GPI_G6_OG_M1_M8_GNG_G4  (Golgi)

9539. dummyER DSB GPI G6 OG M1 M8 GNG G4 GLOG Golgi O linked manosylation I sec KTR complex (dummyER_GLOG_Golgi_O_linked_manosylation_I_sec_KTR_complex)
   0.108975 GDP-D-mannose + dummyER_DSB_GPI_G6_OG_M1_M8_GNG_G4 → 0.108975 GDP + dummyER_DSB_GPI_G6_OG_M1_M8_GNG_G4_GOG_G1  (Golgi)

9540. dummyER_DSB_GPI_G6_OG_M1_M8_GNG_G4_GOG_G1 Mature (dummyER_Mature)
   dummyER_DSB_GPI_G6_OG_M1_M8_GNG_G4_GOG_G1 → dummyER_DSB_GPI_G6_OG_M1_M8_GNG_G4_GOG_G1_mature  (Golgi)

9541. dummyER DSB GPI G6 OG M1 M8 GLNG Golgi N linked glycosylation II sec Mnn2pB complex (dummyER_GLNG_Golgi_N_linked_glycosylation_II_sec_Mnn2pB_complex)
   0.0256973 GDP-D-mannose + dummyER_DSB_GPI_G6_OG_M1_M8_GNG_G3 → 0.0256973 GDP + dummyER_DSB_GPI_G6_OG_M1_M8_GNG_G4  (Golgi)

9542. dummyER DSB GPI G6 OG M1 M8 GLNG Golgi N linked glycosylation II sec Mnn2pC complex (dummyER_GLNG_Golgi_N_linked_glycosylation_II_sec_Mnn2pC_complex)
   0.0256973 GDP-D-mannose + dummyER_DSB_GPI_G6_OG_M1_M8_GNG_G3 → 0.0256973 GDP + dummyER_DSB_GPI_G6_OG_M1_M8_GNG_G4  (Golgi)

9543. PAS_chr1_Humantransferin_DSB_PDI_BIP_NEFS_complex Formation of folding complex with Kar2ATP and disulfide bond formation (PAS_chr1_Humantransferin_DSB_sec_BIP_NEFS_complex)
   17.575 ATP + 17.575 H2O + PAS_chr1_Humantransferin → 17.575 ADP + 17.575 Phosphate + 17.575 H+ + PAS_chr1_Humantransferin_Kar2ATPcplx  (endoplasmic reticulum)

9544. PAS_chr1_Humantransferin_degradation_misfolding_c
   PAS_chr1_Humantransferin_misfolding → PAS_chr1_Humantransferin_subunit  (cytoplasm)

9545. r_PAS_chr1_Humantransferin_subunit_degradation
   882 H2O + 882 ATP + PAS_chr1_Humantransferin_subunit → 882 H+ + 882 Phosphate + 17 L-Glutamine + 42 L-Glutamate + 882 ADP + 10 L-Methionine + 41 L-Serine + 57 L-Alanine + 45 L-Aspartate + 50 Glycine + 34 L-Asparagine + 26 L-Arginine + 8 L-Tryptophan + 28 L-Phenylalanine + 58 L-Lysine + 26 L-Tyrosine + 30 L-Threonine + 38 L-Cysteine + 59 L-Leucine + 19 L-Histidine + 44 L-Valine + 32 L-Proline + 16 L-Isoleucine  (cytoplasm)

9546. PAS chr1 Humantransferin DSB OG M1 GLOG Golgi O linked manosylation I sec KTR complex (PAS_chr1_Humantransferin_GLOG_Golgi_O_linked_manosylation_I_sec_KTR_complex)
   2 GDP-D-mannose + PAS_chr1_Humantransferin_DSB_OG_M1 → 2 GDP + PAS_chr1_Humantransferin_DSB_OG_M1_GOG_G1  (Golgi)

9547. PAS_chr1_Humantransferin_DSB_OG_M1_GOG_G1 Mature (PAS_chr1_Humantransferin_Mature)
   PAS_chr1_Humantransferin_DSB_OG_M1_GOG_G1 → PAS_chr1_Humantransferin_DSB_OG_M1_GOG_G1_mature  (Golgi)

9548. r_PAS_chr1_Humantransferin_SP_degradation
   31 H2O + 31 ATP + PAS_chr1_Humantransferin_sp → 31 H+ + 31 Phosphate + 31 ADP + L-Methionine + 5 L-Serine + L-Alanine + L-Aspartate + 2 L-Arginine + L-Tryptophan + 3 L-Phenylalanine + 2 L-Lysine + L-Tyrosine + 3 L-Leucine + 2 L-Valine + 2 L-Isoleucine  (cytoplasm)

9549. 3'-phosphoadenylyl-sulfate sulfohydrolase; (PAPSH)
   H2O + 3'-Phosphoadenylyl sulfate → 2 H+ + Adenosine 3',5'-bisphosphate + Sulfate  (cytoplasm)

9550. sulfate adenylyltransferase (ADP) (SLFAT_no_1_fwd)
   H+ + ADP + Sulfate → Phosphate + Adenosine 5'-phosphosulfate  (cytoplasm)
   Genes: PAS_chr1-1_0323

9551. sulfate adenylyltransferase (ADP) (SLFAT_no_1_rvs)
   Phosphate + Adenosine 5'-phosphosulfate → H+ + ADP + Sulfate  (cytoplasm)
   Genes: PAS_chr1-1_0323

9552. sulfate adenylyltransferase (SADT_no_1_fwd)
   H+ + ATP + Sulfate → Diphosphate + Adenosine 5'-phosphosulfate  (cytoplasm)
   Genes: PAS_chr1-4_0253

9553. adenylyl-sulfate kinase (ADSK_no_1_fwd)
   ATP + Adenosine 5'-phosphosulfate → H+ + ADP + 3'-Phosphoadenylyl sulfate  (cytoplasm)
   Genes: PAS_chr3_0667

9554. 3',5'-bisphosphate nucleotidase (paps) (BPNT2_no_1_fwd)
   H2O + 3'-Phosphoadenylyl sulfate → Phosphate + Adenosine 5'-phosphosulfate  (cytoplasm)
   Genes: PAS_chr2-1_0547

9555. phosphatidylglycerol phosphate phosphatase A, yeast-specific, mitochondrial (PGPPAm_PP)
   H2O + Phosphatidylglycerophosphate, yeast-specific → Phosphate + Phosphatidylglycerol, yeast-specific  (mitochondrion)

9556. cardiolipin synthase, yeast-specific, mitochondrial (CLPNSm_PP_no_1_fwd)
   CDP-diacylglycerol + Phosphatidylglycerol, yeast-specific → H+ + CMP + Cardiolipin, yeast-specific  (mitochondrion)
   Genes: PAS_chr3_0570

9557. cardiolipin acylhydrolase (CLPNAH_no_1_fwd)
   H2O + Cardiolipin, yeast-specific → H+ + Monolysocardiolipin + Average fatty acid  (mitochondrion)
   Genes: PAS_chr2-1_0786

9558. monolysocardiolipin acyltransferase (MLCLPNAT_no_1_fwd)
   Average acyl-CoA + Monolysocardiolipin → CoA + Cardiolipin, yeast-specific  (mitochondrion)
   Genes: PAS_chr3_0845

9559. cardiolipin acylhydrolase (CLPNAH_no_2_fwd)
   H2O + Cardiolipin, yeast-specific → H+ + Monolysocardiolipin + Average fatty acid  (mitochondrion)
   Genes: PAS_chr2-1_0242

9560. acylation of GPI inositol at 2 position, GPI-anchor assembly, step 3
   Palmitoyl-CoA + 6-(alpha-D-glucosaminyl)-1-phosphatidyl-1D-myo-inositol → CoA + 6-(alpha-D-glucosaminyl)-O-acyl-1-phosphatidyl-1D-myo-inositol  (endoplasmic reticulum)

9561. nucleoside-diphosphate kinase (ATP:dIDP) (NDPK10_no_1_fwd)
   ATP + dIDP → ADP + dITP  (cytoplasm)
   Genes: PAS_chr2-2_0059

9562. nucleoside-diphosphate kinase (ATP:dIDP) (NDPK10_no_1_rvs)
   ADP + dITP → ATP + dIDP  (cytoplasm)
   Genes: PAS_chr2-2_0059

9563. nucleoside-triphosphatase (ITP) (NTP10_no_1_fwd)
   H2O + ITP → H+ + Phosphate + IDP  (cytoplasm)
   Genes: PAS_chr1-1_0063

9564. nucleoside-diphosphatase (IDP) (NDP10_no_1_fwd)
   H2O + IDP → H+ + Phosphate + IMP  (cytoplasm)
   Genes: PAS_chr1-1_0063

9565. adentylate kinase (ITP) (ADK4_no_1_rvs)
   ADP + IDP → AMP + ITP  (cytoplasm)
   Genes: PAS_chr3_0257

9566. adentylate kinase (ITP) (ADK4_no_1_fwd)
   AMP + ITP → ADP + IDP  (cytoplasm)
   Genes: PAS_chr3_0257

9567. nucleoside-diphosphate kinase (ATP:IDP) (NDPK9_no_1_fwd)
   ATP + IDP → ADP + ITP  (cytoplasm)
   Genes: PAS_chr2-2_0059

9568. nucleoside-diphosphate kinase (ATP:IDP) (NDPK9_no_1_rvs)
   ADP + ITP → ATP + IDP  (cytoplasm)
   Genes: PAS_chr2-2_0059

9569. fatty-acid--CoA ligase (octadecanoate) (FACOAL180p_no_1_fwd)
   CoA + ATP + octadecanoate → Diphosphate + AMP + Stearoyl-CoA  (peroxisome)
   Genes: PAS_chr4_0352

9570. peroxisomal acyl-CoA thioesterase (PTE8x_no_1_fwd)
   H2O + Stearoyl-CoA → CoA + H+ + octadecanoate  (peroxisome)
   Genes: PAS_chr2-1_0545

9571. fatty-acid--CoA ligase (octadecanoate) (FACOAL180p_no_2_fwd)
   CoA + ATP + octadecanoate → Diphosphate + AMP + Stearoyl-CoA  (peroxisome)
   Genes: PAS_chr2-1_0545

9572. acyl-CoA oxidase (octadecanoyl-CoA), peroxisomal (ACOAO8p_no_1_fwd)
   Oxygen + Stearoyl-CoA → H2O2 + trans-Octadec-2-enoyl-CoA  (peroxisome)
   Genes: PAS_chr1-4_0538

9573. 3-hydroxyacyl-CoA dehydratase (3-hydroxyoctadecanoyl-CoA), peroxisomal (ECOAH8p_no_1_rvs)
   H2O + trans-Octadec-2-enoyl-CoA → (S)-3-Hydroxyoctadecanoyl-CoA  (peroxisome)
   Genes: PAS_chr2-1_0776

9574. 3-hydroxyacyl-CoA dehydratase (3-hydroxyoctadecanoyl-CoA), peroxisomal (ECOAH8p_no_1_fwd)
   (S)-3-Hydroxyoctadecanoyl-CoA → H2O + trans-Octadec-2-enoyl-CoA  (peroxisome)
   Genes: PAS_chr2-1_0776

9575. 3-hydroxyacyl-CoA dehydratase (3-hydroxyoctadecanoyl-CoA), peroxisomal (ECOAH8p_no_2_rvs)
   H2O + trans-Octadec-2-enoyl-CoA → (S)-3-Hydroxyoctadecanoyl-CoA  (peroxisome)
   Genes: PAS_chr4_0338

9576. 3-hydroxyacyl-CoA dehydratase (3-hydroxyoctadecanoyl-CoA), peroxisomal (ECOAH8p_no_2_fwd)
   (S)-3-Hydroxyoctadecanoyl-CoA → H2O + trans-Octadec-2-enoyl-CoA  (peroxisome)
   Genes: PAS_chr4_0338

9577. 3-hydroxyacyl-CoA dehydrogenase (3-oxooctadecanoyl-CoA), peroxisomal (HACD8p_no_1_rvs)
   NAD+ + (S)-3-Hydroxyoctadecanoyl-CoA → H+ + NADH + 3-Oxooctadecanoyl-CoA  (peroxisome)
   Genes: PAS_chr4_0368

9578. acetyl-CoA acyltransferase (hexadecanoyl-CoA), peroxisomal (ACACT8p_no_1_fwd)
   CoA + 3-Oxooctadecanoyl-CoA → Acetyl-CoA + Palmitoyl-CoA  (peroxisome)
   Genes: PAS_chr2-2_0267

9579. peroxisomal acyl-CoA thioesterase (PTE2x_no_1_fwd)
   H2O + Palmitoyl-CoA → CoA + H+ + Hexadecanoate  (peroxisome)
   Genes: PAS_chr2-1_0545

9580. fatty-acid--CoA ligase (hexadecanoate), peroxisomal (FACOAL160p_no_1_fwd)
   CoA + ATP + Hexadecanoate → Diphosphate + AMP + Palmitoyl-CoA  (peroxisome)
   Genes: PAS_chr4_0352

9581. acyl-CoA oxidase (hexadecanoyl-CoA), peroxisomal (ACOAO7p_no_1_fwd)
   Oxygen + Palmitoyl-CoA → H2O2 + trans-Hexadec-2-enoyl-CoA  (peroxisome)
   Genes: PAS_chr1-4_0538

9582. 3-hydroxyacyl-CoA dehydratase (3-hydroxyhexadecanoyl-CoA), peroxisomal (ECOAH7p_no_1_rvs)
   H2O + trans-Hexadec-2-enoyl-CoA → (S)-3-Hydroxyhexadecanoyl-CoA  (peroxisome)
   Genes: PAS_chr2-1_0776

9583. 3-hydroxyacyl-CoA dehydratase (3-hydroxyhexadecanoyl-CoA), peroxisomal (ECOAH7p_no_1_fwd)
   (S)-3-Hydroxyhexadecanoyl-CoA → H2O + trans-Hexadec-2-enoyl-CoA  (peroxisome)
   Genes: PAS_chr2-1_0776

9584. 3-hydroxyacyl-CoA dehydratase (3-hydroxyhexadecanoyl-CoA), peroxisomal (ECOAH7p_no_2_rvs)
   H2O + trans-Hexadec-2-enoyl-CoA → (S)-3-Hydroxyhexadecanoyl-CoA  (peroxisome)
   Genes: PAS_chr4_0338

9585. 3-hydroxyacyl-CoA dehydratase (3-hydroxyhexadecanoyl-CoA), peroxisomal (ECOAH7p_no_2_fwd)
   (S)-3-Hydroxyhexadecanoyl-CoA → H2O + trans-Hexadec-2-enoyl-CoA  (peroxisome)
   Genes: PAS_chr4_0338

9586. 3-hydroxyacyl-CoA dehydrogenase (3-oxohexadecanoyl-CoA), peroxisomal (HACD7p_no_1_rvs)
   NAD+ + (S)-3-Hydroxyhexadecanoyl-CoA → H+ + NADH + 3-Oxohexadecanoyl-CoA  (peroxisome)
   Genes: PAS_chr4_0368

9587. acetyl-CoA acyltransferase (tetradecanoyl-CoA), peroxisomal (ACACT7p_no_1_fwd)
   CoA + 3-Oxohexadecanoyl-CoA → Acetyl-CoA + Tetradecanoyl-CoA  (peroxisome)
   Genes: PAS_chr2-2_0267

9588. peroxisomal acyl-CoA thioesterase (PTE7x_no_1_fwd)
   H2O + Tetradecanoyl-CoA → CoA + H+ + tetradecanoate  (peroxisome)
   Genes: PAS_chr2-1_0545

9589. fatty-acid--CoA ligase (tetradecanoate), peroxisomal (FACOAL140p_no_1_fwd)
   CoA + ATP + tetradecanoate → Diphosphate + AMP + Tetradecanoyl-CoA  (peroxisome)
   Genes: PAS_chr4_0352

9590. acyl-CpA oxidase (tetradecanoyl-CoA), peroxisomal (ACOAO6p_no_1_fwd)
   Oxygen + Tetradecanoyl-CoA → H2O2 + trans-Tetradec-2-enoyl-CoA  (peroxisome)
   Genes: PAS_chr1-4_0538

9591. 3-hydroxyacyl-CoA dehydratase (3-hydroxytetradecanoyl-CoA), peroxisomal (ECOAH6p_no_1_rvs)
   H2O + trans-Tetradec-2-enoyl-CoA → (S)-3-Hydroxytetradecanoyl-CoA  (peroxisome)
   Genes: PAS_chr2-1_0776

9592. 3-hydroxyacyl-CoA dehydratase (3-hydroxytetradecanoyl-CoA), peroxisomal (ECOAH6p_no_1_fwd)
   (S)-3-Hydroxytetradecanoyl-CoA → H2O + trans-Tetradec-2-enoyl-CoA  (peroxisome)
   Genes: PAS_chr2-1_0776

9593. 3-hydroxyacyl-CoA dehydratase (3-hydroxytetradecanoyl-CoA), peroxisomal (ECOAH6p_no_2_rvs)
   H2O + trans-Tetradec-2-enoyl-CoA → (S)-3-Hydroxytetradecanoyl-CoA  (peroxisome)
   Genes: PAS_chr4_0338

9594. 3-hydroxyacyl-CoA dehydratase (3-hydroxytetradecanoyl-CoA), peroxisomal (ECOAH6p_no_2_fwd)
   (S)-3-Hydroxytetradecanoyl-CoA → H2O + trans-Tetradec-2-enoyl-CoA  (peroxisome)
   Genes: PAS_chr4_0338

9595. 3-Hydroxyacyl-CoA dehydrogenase (3-oxotetradecanoyl-CoA), peroxisomal (HACD6p_no_1_rvs)
   NAD+ + (S)-3-Hydroxytetradecanoyl-CoA → H+ + NADH + 3-Oxotetradecanoyl-CoA  (peroxisome)
   Genes: PAS_chr4_0368

9596. acetyl-CoA C-acetyltransferase (dodecanoyl), peroxisomal (ACACT6p_no_1_fwd)
   CoA + 3-Oxotetradecanoyl-CoA → Acetyl-CoA + Dodecanoyl-CoA  (peroxisome)
   Genes: PAS_chr2-2_0267

9597. peroxisomal acyl-CoA thioesterase (PTE11x_no_1_fwd)
   H2O + Dodecanoyl-CoA → CoA + H+ + Dodecanoate  (peroxisome)
   Genes: PAS_chr2-1_0545

9598. fatty-acid--CoA ligase (dodecanoate), peroxisomal (FACOAL120p_no_1_fwd)
   CoA + ATP + Dodecanoate → Diphosphate + AMP + Dodecanoyl-CoA  (peroxisome)
   Genes: PAS_chr4_0352

9599. acyl-CoA oxidase (dodecanoyl-CoA), peroxisomal (ACOAO5p_no_1_fwd)
   Oxygen + Dodecanoyl-CoA → H2O2 + trans-Dodec-2-enoyl-CoA  (peroxisome)
   Genes: PAS_chr1-4_0538

9600. 3-hydroxyacyl-CoA dehydratase (3-hydroxydodecanoyl-CoA), peroxisomal (ECOAH5p_no_1_rvs)
   H2O + trans-Dodec-2-enoyl-CoA → (S)-3-Hydroxydodecanoyl-CoA  (peroxisome)
   Genes: PAS_chr2-1_0776

9601. 3-hydroxyacyl-CoA dehydratase (3-hydroxydodecanoyl-CoA), peroxisomal (ECOAH5p_no_1_fwd)
   (S)-3-Hydroxydodecanoyl-CoA → H2O + trans-Dodec-2-enoyl-CoA  (peroxisome)
   Genes: PAS_chr2-1_0776

9602. 3-hydroxyacyl-CoA dehydratase (3-hydroxydodecanoyl-CoA), peroxisomal (ECOAH5p_no_2_rvs)
   H2O + trans-Dodec-2-enoyl-CoA → (S)-3-Hydroxydodecanoyl-CoA  (peroxisome)
   Genes: PAS_chr4_0338

9603. 3-hydroxyacyl-CoA dehydratase (3-hydroxydodecanoyl-CoA), peroxisomal (ECOAH5p_no_2_fwd)
   (S)-3-Hydroxydodecanoyl-CoA → H2O + trans-Dodec-2-enoyl-CoA  (peroxisome)
   Genes: PAS_chr4_0338

9604. 3-hydroxyacyl-CoA dehydrogenase (3-oxodecanoyl-CoA), peroxisomal (HACD5p_no_1_rvs)
   NAD+ + (S)-3-Hydroxydodecanoyl-CoA → H+ + NADH + 3-Oxododecanoyl-CoA  (peroxisome)
   Genes: PAS_chr4_0368

9605. acetyl-CoA C-acyltransferase (decanoyl-CoA), peroxisomal (ACACT5p_no_1_fwd)
   CoA + 3-Oxododecanoyl-CoA → Acetyl-CoA + Decanoyl-CoA  (peroxisome)
   Genes: PAS_chr2-2_0267

9606. peroxisomal acyl-CoA thioesterase (PTE10x_no_1_fwd)
   H2O + Decanoyl-CoA → CoA + H+ + Decanoate  (peroxisome)
   Genes: PAS_chr2-1_0545

9607. fatty-acid--CoA ligase (decanoate), peroxisomal (FACOAL100p_no_1_fwd)
   CoA + ATP + Decanoate → Diphosphate + AMP + Decanoyl-CoA  (peroxisome)
   Genes: PAS_chr4_0352

9608. acyl-CoA oxidase (decanoyl-CoA), peroxisomal (ACOAO4p_no_1_fwd)
   Oxygen + Decanoyl-CoA → H2O2 + trans-Dec-2-enoyl-CoA  (peroxisome)
   Genes: PAS_chr1-4_0538

9609. 3-hydroxyacyl-CoA dehydratase (3-hydroxydecanoyl-CoA), peroxisomal (ECOAH4p_no_1_rvs)
   H2O + trans-Dec-2-enoyl-CoA → (S)-3-Hydroxydecanoyl-CoA  (peroxisome)
   Genes: PAS_chr2-1_0776

9610. 3-hydroxyacyl-CoA dehydratase (3-hydroxydecanoyl-CoA), peroxisomal (ECOAH4p_no_1_fwd)
   (S)-3-Hydroxydecanoyl-CoA → H2O + trans-Dec-2-enoyl-CoA  (peroxisome)
   Genes: PAS_chr2-1_0776

9611. 3-hydroxyacyl-CoA dehydratase (3-hydroxydecanoyl-CoA), peroxisomal (ECOAH4p_no_2_rvs)
   H2O + trans-Dec-2-enoyl-CoA → (S)-3-Hydroxydecanoyl-CoA  (peroxisome)
   Genes: PAS_chr4_0338

9612. 3-hydroxyacyl-CoA dehydratase (3-hydroxydecanoyl-CoA), peroxisomal (ECOAH4p_no_2_fwd)
   (S)-3-Hydroxydecanoyl-CoA → H2O + trans-Dec-2-enoyl-CoA  (peroxisome)
   Genes: PAS_chr4_0338

9613. 3-hydroxyacyl-CoA dehydrogenase (3-oxodecanoyl-CoA), peroxisomal (HACD4p_no_1_rvs)
   NAD+ + (S)-3-Hydroxydecanoyl-CoA → H+ + NADH + 3-Oxodecanoyl-CoA  (peroxisome)
   Genes: PAS_chr4_0368

9614. acetyl-CoA C-acetyltransferase (octanoyl-CoA), peroxisomal (ACACT4p_no_1_fwd)
   CoA + 3-Oxodecanoyl-CoA → Acetyl-CoA + Octanoyl-CoA  (peroxisome)
   Genes: PAS_chr2-2_0267

9615. peroxisomal acyl-CoA thioesterase (PTE9x_no_1_fwd)
   H2O + Octanoyl-CoA → CoA + H+ + octanoate  (peroxisome)
   Genes: PAS_chr2-1_0545

9616. fatty-acid--CoA ligase (octanoate), peroxisomal (FACOAL80p_no_1_fwd)
   CoA + ATP + octanoate → Diphosphate + AMP + Octanoyl-CoA  (peroxisome)
   Genes: PAS_chr4_0352

9617. Octanoyl-CoA:oxygen 2-oxidoreductase (ACOAO08p_no_1_fwd)
   Oxygen + Octanoyl-CoA → H2O2 + trans-Oct-2-enoyl-CoA  (peroxisome)
   Genes: PAS_chr1-4_0538

9618. 3-hydroxyacyl-CoA dehydratase (3-hydroxyoctanoyl-CoA) (ECOAH3x_no_1_fwd)
   H2O + trans-Oct-2-enoyl-CoA → (S)-Hydroxyoctanoyl-CoA  (peroxisome)
   Genes: PAS_chr2-1_0776

9619. 3-hydroxyacyl-CoA dehydrogenase (3-oxooctanoyl-CoA) (HACD3x_no_1_fwd)
   NAD+ + (S)-Hydroxyoctanoyl-CoA → H+ + NADH + 3-Oxooctanoyl-CoA  (peroxisome)
   Genes: PAS_chr4_0368

9620. acetyl-CoA C-acyltransferase (hexanoyl-CoA) (r) (ACACT3rx_no_1_fwd)
   CoA + 3-Oxooctanoyl-CoA → Acetyl-CoA + Hexanoyl-CoA  (peroxisome)
   Genes: PAS_chr2-1_0776

9621. Hexanoyl-CoA:(acceptor) 2,3-oxidoreductase (ACOAO06p_no_1_fwd)
   Oxygen + Hexanoyl-CoA → H2O2 + trans-Hex-2-enoyl-CoA  (peroxisome)
   Genes: PAS_chr1-4_0538

9622. 3-hydroxyacyl-CoA dehydratase (3-hydroxyhexanoyl-CoA) (ECOAH2p_no_1_fwd)
   H2O + trans-Hex-2-enoyl-CoA → (S)-Hydroxyhexanoyl-CoA  (peroxisome)
   Genes: PAS_chr2-1_0776

9623. 3-hydroxyacyl-CoA dehydrogenase (3-oxohexanoyl-CoA) (HACD2x_no_1_fwd)
   NAD+ + (S)-Hydroxyhexanoyl-CoA → H+ + NADH + 3-Oxohexanoyl-CoA  (peroxisome)
   Genes: PAS_chr4_0368

9624. acetyl-CoA C-acyltransferase (butanoyl-CoA) (r) (ACACT2rx_no_1_fwd)
   CoA + 3-Oxohexanoyl-CoA → Acetyl-CoA + Butanoyl-CoA  (peroxisome)
   Genes: PAS_chr2-2_0267

9625. Butanoyl-CoA:oxygen 2-oxidoreductase (ACOAO04p_no_1_fwd)
   Oxygen + Butanoyl-CoA → H2O2 + Crotonoyl-CoA  (peroxisome)
   Genes: PAS_chr1-4_0538

9626. 3-hydroxyacyl-CoA dehydratase (3-hydroxybutanoyl-CoA) (perioxisome) (ECOAH1x_no_1_fwd)
   H2O + Crotonoyl-CoA → (S)-3-Hydroxybutanoyl-CoA  (peroxisome)
   Genes: PAS_chr2-1_0776

9627. 3-hydroxyacyl-CoA dehydrogenase (acetoacetyl-CoA) (peroxisome) (HACD1x_no_1_fwd)
   NAD+ + (S)-3-Hydroxybutanoyl-CoA → Acetoacetyl-CoA + H+ + NADH  (peroxisome)
   Genes: PAS_chr4_0368

9628. 3-hydroxyacyl-CoA dehydrogenase (acetoacetyl-CoA) (peroxisome) (HACD1x_no_2_fwd)
   NAD+ + (S)-3-Hydroxybutanoyl-CoA → Acetoacetyl-CoA + H+ + NADH  (peroxisome)
   Genes: PAS_chr4_0988

9629. 3-hydroxyacyl-CoA dehydratase (3-hydroxybutanoyl-CoA) (perioxisome) (ECOAH1x_no_2_fwd)
   H2O + Crotonoyl-CoA → (S)-3-Hydroxybutanoyl-CoA  (peroxisome)
   Genes: PAS_chr4_0338

9630. 3-hydroxyacyl-CoA dehydrogenase (3-oxohexanoyl-CoA) (HACD2x_no_2_fwd)
   NAD+ + (S)-Hydroxyhexanoyl-CoA → H+ + NADH + 3-Oxohexanoyl-CoA  (peroxisome)
   Genes: PAS_chr4_0988

9631. 3-hydroxyacyl-CoA dehydratase (3-hydroxyhexanoyl-CoA) (ECOAH2p_no_2_fwd)
   H2O + trans-Hex-2-enoyl-CoA → (S)-Hydroxyhexanoyl-CoA  (peroxisome)
   Genes: PAS_chr4_0338

9632. acetyl-CoA C-acyltransferase (hexanoyl-CoA) (r) (ACACT3rx_no_2_fwd)
   CoA + 3-Oxooctanoyl-CoA → Acetyl-CoA + Hexanoyl-CoA  (peroxisome)
   Genes: PAS_chr1-3_0016

9633. 3-hydroxyacyl-CoA dehydrogenase (3-oxooctanoyl-CoA) (HACD3x_no_2_fwd)
   NAD+ + (S)-Hydroxyoctanoyl-CoA → H+ + NADH + 3-Oxooctanoyl-CoA  (peroxisome)
   Genes: PAS_chr4_0988

9634. 3-hydroxyacyl-CoA dehydratase (3-hydroxyoctanoyl-CoA) (ECOAH3x_no_2_fwd)
   H2O + trans-Oct-2-enoyl-CoA → (S)-Hydroxyoctanoyl-CoA  (peroxisome)
   Genes: PAS_chr4_0338

9635. acetyl-CoA C-acetyltransferase (octanoyl-CoA), peroxisomal (ACACT4p_no_2_fwd)
   CoA + 3-Oxodecanoyl-CoA → Acetyl-CoA + Octanoyl-CoA  (peroxisome)
   Genes: PAS_chr2-1_0776

9636. acetyl-CoA C-acetyltransferase (octanoyl-CoA), peroxisomal (ACACT4p_no_3_fwd)
   CoA + 3-Oxodecanoyl-CoA → Acetyl-CoA + Octanoyl-CoA  (peroxisome)
   Genes: PAS_chr1-3_0016

9637. 3-hydroxyacyl-CoA dehydrogenase (3-oxodecanoyl-CoA), peroxisomal (HACD4p_no_1_fwd)
   H+ + NADH + 3-Oxodecanoyl-CoA → NAD+ + (S)-3-Hydroxydecanoyl-CoA  (peroxisome)
   Genes: PAS_chr4_0368

9638. 3-hydroxyacyl-CoA dehydrogenase (3-oxodecanoyl-CoA), peroxisomal (HACD4p_no_2_rvs)
   NAD+ + (S)-3-Hydroxydecanoyl-CoA → H+ + NADH + 3-Oxodecanoyl-CoA  (peroxisome)
   Genes: PAS_chr4_0988

9639. 3-hydroxyacyl-CoA dehydrogenase (3-oxodecanoyl-CoA), peroxisomal (HACD4p_no_2_fwd)
   H+ + NADH + 3-Oxodecanoyl-CoA → NAD+ + (S)-3-Hydroxydecanoyl-CoA  (peroxisome)
   Genes: PAS_chr4_0988

9640. 3-hydroxyacyl-CoA dehydrogenase (3-oxodecanoyl-CoA), peroxisomal (HACD4p_no_3_rvs)
   NAD+ + (S)-3-Hydroxydecanoyl-CoA → H+ + NADH + 3-Oxodecanoyl-CoA  (peroxisome)
   Genes: PAS_chr2-1_0776

9641. 3-hydroxyacyl-CoA dehydrogenase (3-oxodecanoyl-CoA), peroxisomal (HACD4p_no_3_fwd)
   H+ + NADH + 3-Oxodecanoyl-CoA → NAD+ + (S)-3-Hydroxydecanoyl-CoA  (peroxisome)
   Genes: PAS_chr2-1_0776

9642. acetyl-CoA C-acyltransferase (decanoyl-CoA), peroxisomal (ACACT5p_no_2_fwd)
   CoA + 3-Oxododecanoyl-CoA → Acetyl-CoA + Decanoyl-CoA  (peroxisome)
   Genes: PAS_chr2-1_0776

9643. acetyl-CoA C-acyltransferase (decanoyl-CoA), peroxisomal (ACACT5p_no_3_fwd)
   CoA + 3-Oxododecanoyl-CoA → Acetyl-CoA + Decanoyl-CoA  (peroxisome)
   Genes: PAS_chr1-3_0016

9644. 3-hydroxyacyl-CoA dehydrogenase (3-oxodecanoyl-CoA), peroxisomal (HACD5p_no_1_fwd)
   H+ + NADH + 3-Oxododecanoyl-CoA → NAD+ + (S)-3-Hydroxydodecanoyl-CoA  (peroxisome)
   Genes: PAS_chr4_0368

9645. 3-hydroxyacyl-CoA dehydrogenase (3-oxodecanoyl-CoA), peroxisomal (HACD5p_no_2_rvs)
   NAD+ + (S)-3-Hydroxydodecanoyl-CoA → H+ + NADH + 3-Oxododecanoyl-CoA  (peroxisome)
   Genes: PAS_chr4_0988

9646. 3-hydroxyacyl-CoA dehydrogenase (3-oxodecanoyl-CoA), peroxisomal (HACD5p_no_2_fwd)
   H+ + NADH + 3-Oxododecanoyl-CoA → NAD+ + (S)-3-Hydroxydodecanoyl-CoA  (peroxisome)
   Genes: PAS_chr4_0988

9647. 3-hydroxyacyl-CoA dehydrogenase (3-oxodecanoyl-CoA), peroxisomal (HACD5p_no_3_rvs)
   NAD+ + (S)-3-Hydroxydodecanoyl-CoA → H+ + NADH + 3-Oxododecanoyl-CoA  (peroxisome)
   Genes: PAS_chr2-1_0776

9648. 3-hydroxyacyl-CoA dehydrogenase (3-oxodecanoyl-CoA), peroxisomal (HACD5p_no_3_fwd)
   H+ + NADH + 3-Oxododecanoyl-CoA → NAD+ + (S)-3-Hydroxydodecanoyl-CoA  (peroxisome)
   Genes: PAS_chr2-1_0776

9649. acetyl-CoA C-acetyltransferase (dodecanoyl), peroxisomal (ACACT6p_no_2_fwd)
   CoA + 3-Oxotetradecanoyl-CoA → Acetyl-CoA + Dodecanoyl-CoA  (peroxisome)
   Genes: PAS_chr2-1_0776

9650. acetyl-CoA C-acetyltransferase (dodecanoyl), peroxisomal (ACACT6p_no_3_fwd)
   CoA + 3-Oxotetradecanoyl-CoA → Acetyl-CoA + Dodecanoyl-CoA  (peroxisome)
   Genes: PAS_chr1-3_0016

9651. 3-Hydroxyacyl-CoA dehydrogenase (3-oxotetradecanoyl-CoA), peroxisomal (HACD6p_no_1_fwd)
   H+ + NADH + 3-Oxotetradecanoyl-CoA → NAD+ + (S)-3-Hydroxytetradecanoyl-CoA  (peroxisome)
   Genes: PAS_chr4_0368

9652. 3-Hydroxyacyl-CoA dehydrogenase (3-oxotetradecanoyl-CoA), peroxisomal (HACD6p_no_2_rvs)
   NAD+ + (S)-3-Hydroxytetradecanoyl-CoA → H+ + NADH + 3-Oxotetradecanoyl-CoA  (peroxisome)
   Genes: PAS_chr4_0988

9653. 3-Hydroxyacyl-CoA dehydrogenase (3-oxotetradecanoyl-CoA), peroxisomal (HACD6p_no_2_fwd)
   H+ + NADH + 3-Oxotetradecanoyl-CoA → NAD+ + (S)-3-Hydroxytetradecanoyl-CoA  (peroxisome)
   Genes: PAS_chr4_0988

9654. 3-Hydroxyacyl-CoA dehydrogenase (3-oxotetradecanoyl-CoA), peroxisomal (HACD6p_no_3_rvs)
   NAD+ + (S)-3-Hydroxytetradecanoyl-CoA → H+ + NADH + 3-Oxotetradecanoyl-CoA  (peroxisome)
   Genes: PAS_chr2-1_0776

9655. 3-Hydroxyacyl-CoA dehydrogenase (3-oxotetradecanoyl-CoA), peroxisomal (HACD6p_no_3_fwd)
   H+ + NADH + 3-Oxotetradecanoyl-CoA → NAD+ + (S)-3-Hydroxytetradecanoyl-CoA  (peroxisome)
   Genes: PAS_chr2-1_0776

9656. acetyl-CoA acyltransferase (tetradecanoyl-CoA), peroxisomal (ACACT7p_no_2_fwd)
   CoA + 3-Oxohexadecanoyl-CoA → Acetyl-CoA + Tetradecanoyl-CoA  (peroxisome)
   Genes: PAS_chr2-1_0776

9657. acetyl-CoA acyltransferase (tetradecanoyl-CoA), peroxisomal (ACACT7p_no_3_fwd)
   CoA + 3-Oxohexadecanoyl-CoA → Acetyl-CoA + Tetradecanoyl-CoA  (peroxisome)
   Genes: PAS_chr1-3_0016

9658. 3-hydroxyacyl-CoA dehydrogenase (3-oxohexadecanoyl-CoA), peroxisomal (HACD7p_no_1_fwd)
   H+ + NADH + 3-Oxohexadecanoyl-CoA → NAD+ + (S)-3-Hydroxyhexadecanoyl-CoA  (peroxisome)
   Genes: PAS_chr4_0368

9659. 3-hydroxyacyl-CoA dehydrogenase (3-oxohexadecanoyl-CoA), peroxisomal (HACD7p_no_2_rvs)
   NAD+ + (S)-3-Hydroxyhexadecanoyl-CoA → H+ + NADH + 3-Oxohexadecanoyl-CoA  (peroxisome)
   Genes: PAS_chr4_0988

9660. 3-hydroxyacyl-CoA dehydrogenase (3-oxohexadecanoyl-CoA), peroxisomal (HACD7p_no_2_fwd)
   H+ + NADH + 3-Oxohexadecanoyl-CoA → NAD+ + (S)-3-Hydroxyhexadecanoyl-CoA  (peroxisome)
   Genes: PAS_chr4_0988

9661. 3-hydroxyacyl-CoA dehydrogenase (3-oxohexadecanoyl-CoA), peroxisomal (HACD7p_no_3_rvs)
   NAD+ + (S)-3-Hydroxyhexadecanoyl-CoA → H+ + NADH + 3-Oxohexadecanoyl-CoA  (peroxisome)
   Genes: PAS_chr2-1_0776

9662. 3-hydroxyacyl-CoA dehydrogenase (3-oxohexadecanoyl-CoA), peroxisomal (HACD7p_no_3_fwd)
   H+ + NADH + 3-Oxohexadecanoyl-CoA → NAD+ + (S)-3-Hydroxyhexadecanoyl-CoA  (peroxisome)
   Genes: PAS_chr2-1_0776

9663. acetyl-CoA acyltransferase (hexadecanoyl-CoA), peroxisomal (ACACT8p_no_2_fwd)
   CoA + 3-Oxooctadecanoyl-CoA → Acetyl-CoA + Palmitoyl-CoA  (peroxisome)
   Genes: PAS_chr2-1_0776

9664. acetyl-CoA acyltransferase (hexadecanoyl-CoA), peroxisomal (ACACT8p_no_3_fwd)
   CoA + 3-Oxooctadecanoyl-CoA → Acetyl-CoA + Palmitoyl-CoA  (peroxisome)
   Genes: PAS_chr1-3_0016

9665. 3-hydroxyacyl-CoA dehydrogenase (3-oxooctadecanoyl-CoA), peroxisomal (HACD8p_no_1_fwd)
   H+ + NADH + 3-Oxooctadecanoyl-CoA → NAD+ + (S)-3-Hydroxyoctadecanoyl-CoA  (peroxisome)
   Genes: PAS_chr4_0368

9666. 3-hydroxyacyl-CoA dehydrogenase (3-oxooctadecanoyl-CoA), peroxisomal (HACD8p_no_2_rvs)
   NAD+ + (S)-3-Hydroxyoctadecanoyl-CoA → H+ + NADH + 3-Oxooctadecanoyl-CoA  (peroxisome)
   Genes: PAS_chr4_0988

9667. 3-hydroxyacyl-CoA dehydrogenase (3-oxooctadecanoyl-CoA), peroxisomal (HACD8p_no_2_fwd)
   H+ + NADH + 3-Oxooctadecanoyl-CoA → NAD+ + (S)-3-Hydroxyoctadecanoyl-CoA  (peroxisome)
   Genes: PAS_chr4_0988

9668. 3-hydroxyacyl-CoA dehydrogenase (3-oxooctadecanoyl-CoA), peroxisomal (HACD8p_no_3_rvs)
   NAD+ + (S)-3-Hydroxyoctadecanoyl-CoA → H+ + NADH + 3-Oxooctadecanoyl-CoA  (peroxisome)
   Genes: PAS_chr2-1_0776

9669. 3-hydroxyacyl-CoA dehydrogenase (3-oxooctadecanoyl-CoA), peroxisomal (HACD8p_no_3_fwd)
   H+ + NADH + 3-Oxooctadecanoyl-CoA → NAD+ + (S)-3-Hydroxyoctadecanoyl-CoA  (peroxisome)
   Genes: PAS_chr2-1_0776

9670. fatty-acid--CoA ligase (octadecenoate) (FACOAL181p_no_1_fwd)
   CoA + ATP + octadecenoate → Diphosphate + AMP + Octadecenoyl-CoA  (peroxisome)
   Genes: PAS_chr4_0352

9671. peroxisomal acyl-CoA thioesterase (C18:1) (PTE181x_no_1_fwd)
   H2O + Octadecenoyl-CoA → CoA + H+ + octadecenoate  (peroxisome)
   Genes: PAS_chr2-1_0545

9672. fatty-acid--CoA ligase (octadecenoate) (FACOAL181p_no_2_fwd)
   CoA + ATP + octadecenoate → Diphosphate + AMP + Octadecenoyl-CoA  (peroxisome)
   Genes: PAS_chr2-1_0545

9673. Fatty acid oxidation (FAO181p_even_no_1_fwd)
   8 Oxygen + 8 H2O + 8 CoA + 8 NAD+ + NADPH + Octadecenoyl-CoA → 8 H2O2 + 9 Acetyl-CoA + 7 H+ + 8 NADH + NADP  (peroxisome)
   Genes: PAS_chr1-4_0538

9674. Fatty acid oxidation (FAO181p_even_no_2_fwd)
   8 Oxygen + 8 H2O + 8 CoA + 8 NAD+ + NADPH + Octadecenoyl-CoA → 8 H2O2 + 9 Acetyl-CoA + 7 H+ + 8 NADH + NADP  (peroxisome)
   Genes: PAS_chr1-4_0663

9675. Fatty acid oxidation (FAO181p_even_no_3_fwd)
   8 Oxygen + 8 H2O + 8 CoA + 8 NAD+ + NADPH + Octadecenoyl-CoA → 8 H2O2 + 9 Acetyl-CoA + 7 H+ + 8 NADH + NADP  (peroxisome)
   Genes: PAS_chr3_0975

9676. Fatty acid oxidation (FAO181p_even_no_4_fwd)
   8 Oxygen + 8 H2O + 8 CoA + 8 NAD+ + NADPH + Octadecenoyl-CoA → 8 H2O2 + 9 Acetyl-CoA + 7 H+ + 8 NADH + NADP  (peroxisome)
   Genes: PAS_chr2-2_0267

9677. Fatty acid oxidation (FAO181p_even_no_5_fwd)
   8 Oxygen + 8 H2O + 8 CoA + 8 NAD+ + NADPH + Octadecenoyl-CoA → 8 H2O2 + 9 Acetyl-CoA + 7 H+ + 8 NADH + NADP  (peroxisome)
   Genes: PAS_chr2-1_0776

9678. Fatty acid oxidation (FAO181p_odd_no_1_fwd)
   7 Oxygen + 8 H2O + 8 CoA + 8 NAD+ + Octadecenoyl-CoA → 7 H2O2 + 9 Acetyl-CoA + 8 H+ + 8 NADH  (peroxisome)
   Genes: PAS_chr1-4_0538

9679. Fatty acid oxidation (FAO181p_odd_no_2_fwd)
   7 Oxygen + 8 H2O + 8 CoA + 8 NAD+ + Octadecenoyl-CoA → 7 H2O2 + 9 Acetyl-CoA + 8 H+ + 8 NADH  (peroxisome)
   Genes: PAS_chr1-4_0663

9680. Fatty acid oxidation (FAO181p_odd_no_3_fwd)
   7 Oxygen + 8 H2O + 8 CoA + 8 NAD+ + Octadecenoyl-CoA → 7 H2O2 + 9 Acetyl-CoA + 8 H+ + 8 NADH  (peroxisome)
   Genes: PAS_chr2-2_0267

9681. Fatty acid oxidation (FAO181p_odd_no_4_fwd)
   7 Oxygen + 8 H2O + 8 CoA + 8 NAD+ + Octadecenoyl-CoA → 7 H2O2 + 9 Acetyl-CoA + 8 H+ + 8 NADH  (peroxisome)
   Genes: PAS_chr2-1_0776

9682. fatty-acid--CoA ligase (octadecynoate) (FACOAL182p_no_1_fwd)
   CoA + ATP + octadecadienoate → Diphosphate + AMP + Octadecynoyl-CoA  (peroxisome)
   Genes: PAS_chr4_0352

9683. peroxisomal acyl-CoA thioesterase (C18:2) (PTE182x_no_1_fwd)
   H2O + Octadecynoyl-CoA → CoA + H+ + octadecadienoate  (peroxisome)
   Genes: PAS_chr2-1_0545

9684. fatty-acid--CoA ligase (octadecynoate) (FACOAL182p_no_2_fwd)
   CoA + ATP + octadecadienoate → Diphosphate + AMP + Octadecynoyl-CoA  (peroxisome)
   Genes: PAS_chr2-1_0545

9685. Fatty acid oxidation (FAO182p_even_even_no_1_fwd)
   8 Oxygen + 8 H2O + 8 CoA + 8 NAD+ + Octadecynoyl-CoA + 2 NADPH → 8 H2O2 + 9 Acetyl-CoA + 6 H+ + 8 NADH + 2 NADP  (peroxisome)
   Genes: PAS_chr1-4_0538

9686. Fatty acid oxidation (FAO182p_even_even_no_2_fwd)
   8 Oxygen + 8 H2O + 8 CoA + 8 NAD+ + Octadecynoyl-CoA + 2 NADPH → 8 H2O2 + 9 Acetyl-CoA + 6 H+ + 8 NADH + 2 NADP  (peroxisome)
   Genes: PAS_chr1-4_0663

9687. Fatty acid oxidation (FAO182p_even_even_no_3_fwd)
   8 Oxygen + 8 H2O + 8 CoA + 8 NAD+ + Octadecynoyl-CoA + 2 NADPH → 8 H2O2 + 9 Acetyl-CoA + 6 H+ + 8 NADH + 2 NADP  (peroxisome)
   Genes: PAS_chr3_0975

9688. Fatty acid oxidation (FAO182p_even_even_no_4_fwd)
   8 Oxygen + 8 H2O + 8 CoA + 8 NAD+ + Octadecynoyl-CoA + 2 NADPH → 8 H2O2 + 9 Acetyl-CoA + 6 H+ + 8 NADH + 2 NADP  (peroxisome)
   Genes: PAS_chr2-2_0267

9689. Fatty acid oxidation (FAO182p_even_even_no_5_fwd)
   8 Oxygen + 8 H2O + 8 CoA + 8 NAD+ + Octadecynoyl-CoA + 2 NADPH → 8 H2O2 + 9 Acetyl-CoA + 6 H+ + 8 NADH + 2 NADP  (peroxisome)
   Genes: PAS_chr2-1_0776

9690. Fatty acid oxidation (FAO182p_even_odd_no_1_fwd)
   7 Oxygen + 8 H2O + 8 CoA + 8 NAD+ + Octadecynoyl-CoA + NADPH → 7 H2O2 + 9 Acetyl-CoA + 7 H+ + 8 NADH + NADP  (peroxisome)
   Genes: PAS_chr1-4_0538

9691. Fatty acid oxidation (FAO182p_even_odd_no_2_fwd)
   7 Oxygen + 8 H2O + 8 CoA + 8 NAD+ + Octadecynoyl-CoA + NADPH → 7 H2O2 + 9 Acetyl-CoA + 7 H+ + 8 NADH + NADP  (peroxisome)
   Genes: PAS_chr1-4_0663

9692. Fatty acid oxidation (FAO182p_even_odd_no_3_fwd)
   7 Oxygen + 8 H2O + 8 CoA + 8 NAD+ + Octadecynoyl-CoA + NADPH → 7 H2O2 + 9 Acetyl-CoA + 7 H+ + 8 NADH + NADP  (peroxisome)
   Genes: PAS_chr3_0975

9693. Fatty acid oxidation (FAO182p_even_odd_no_4_fwd)
   7 Oxygen + 8 H2O + 8 CoA + 8 NAD+ + Octadecynoyl-CoA + NADPH → 7 H2O2 + 9 Acetyl-CoA + 7 H+ + 8 NADH + NADP  (peroxisome)
   Genes: PAS_chr2-2_0267

9694. Fatty acid oxidation (FAO182p_even_odd_no_5_fwd)
   7 Oxygen + 8 H2O + 8 CoA + 8 NAD+ + Octadecynoyl-CoA + NADPH → 7 H2O2 + 9 Acetyl-CoA + 7 H+ + 8 NADH + NADP  (peroxisome)
   Genes: PAS_chr2-1_0776

9695. Fatty acid oxidation (FAO182p_odd_odd_no_1_fwd)
   6 Oxygen + 8 H2O + 8 CoA + 8 NAD+ + Octadecynoyl-CoA → 6 H2O2 + 9 Acetyl-CoA + 8 H+ + 8 NADH  (peroxisome)
   Genes: PAS_chr1-4_0538

9696. Fatty acid oxidation (FAO182p_odd_odd_no_2_fwd)
   6 Oxygen + 8 H2O + 8 CoA + 8 NAD+ + Octadecynoyl-CoA → 6 H2O2 + 9 Acetyl-CoA + 8 H+ + 8 NADH  (peroxisome)
   Genes: PAS_chr1-4_0663